AGORA2 Staphylococcus aureus M0719: CoA synthesis
Organism: Staphylococcus aureus M0719
11 reactions and 10 genes.

reaction | equation | compartment | EC | gene rule | PMID
acyl-carrier protein synthase | apoprotein + Coenzyme A -> acyl carrier protein + proton + adenosine 3,5-bismonophosphate(4-) | cytosol | 2.7.8.7 | U3A_RS04255 | -
3-methyl-2-oxobutanoate hydroxymethyltransferase | 3-methyl-2-oxobutanoate + Water + 5,10-Methylenetetrahydrofolate -> 2-Dehydropantoate + 5,6,7,8-Tetrahydrofolate | cytosol | 2.1.2.11 | 1158694.3.528.peg | -
2-dehydropantoate 2-reductase | 2-Dehydropantoate + proton + Nicotinamide adenine dinucleotide phosphate - reduced -> Nicotinamide adenine dinucleotide phosphate + (R)-Pantoate | cytosol | 1.1.1.169 | 1158694.3.377.peg or 1158694.3.529.peg | -
pantothenate synthase | beta-alanine + ATP + (R)-Pantoate -> AMP + proton + (R)-Pantothenate + Diphosphate | cytosol | 6.3.2.1 | 1158694.3.527.peg | -
Pantothenate Kinase | ATP + (R)-Pantothenate -> D-4-Phosphopantothenate + ADP + proton | cytosol | 2.7.1.33 | 1158694.3.68_8.peg | -
Phosphopantothenate-Cysteine Ligase | D-4-Phosphopantothenate + ATP + L-cysteine -> N-((R)-4-Phosphopantothenoyl)-L-cysteine + AMP + proton + Diphosphate | cytosol | 6.3.2.-, 6.3.2.5 | U3A_RS13255 | -
Phosphopantothenoylcysteine Decarboxylase | N-((R)-4-Phosphopantothenoyl)-L-cysteine + proton -> Carbon dioxide + Pantetheine 4-phosphate | cytosol | 4.1.1.36 | 1158694.3.1800.peg | -
Phosphopantetheine Adenylyltransferase (Ec 2.7.7.3) | ATP + proton + Pantetheine 4-phosphate -> Dephospho-CoA + Diphosphate | cytosol | - | 1158694.3.1708_15.peg | -
Dephospho Coenzyme A Kinase | ATP + Dephospho-CoA -> ADP + Coenzyme A + proton | cytosol | 2.7.1.24 | 1158694.3.2376_12.peg | -
ATP:Pantothenate 4-Phosphotransferase | ATP + pantetheine <-> ADP + proton + Pantetheine 4-phosphate | cytosol | 2.7.1.33 | 1158694.3.68_8.peg | -
(R)-4-Phosphopantothenate:L-Cysteine Ligase Ec:6.3.2.5 | D-4-Phosphopantothenate + CTP + L-cysteine -> N-((R)-4-Phosphopantothenoyl)-L-cysteine + CMP + proton + Diphosphate | cytosol | 6.3.2.5 | 1158694.3.1800.peg | -